One subsystem of Gut microbiome atlas model msp_0720, a genome-scale metabolic model of [Clostridium] sp. CAG:1024 (metagenomic species pangenome msp_0720): 3 reactions.
The model file names no subsystems; reactions are grouped by the subsystem or pathway that their identifiers have in BiGG, VMH, KEGG or MetaCyc, so a group may be only a fragment of its pathway.

1. L-Lysine carboxy-lyase, EC 4.1.1.18
   L-Lysine + H+ → CO2 + Cadaverine  (cytosol)

2. glutarate-semialdehyde:NAD+ oxidoreductase, EC 1.2.1.20
   H2O + NAD + 5-Oxopentanoate → NADH + 2 H+ + Glutarate  (cytosol)

3. 5,10-Methylenetetrahydrofolate:glycine hydroxymethyltransferase, EC 2.1.2.1, 4.1.2.-
   Glycine + 4-Trimethylammoniobutanal ⇌ 3-Hydroxy-N6,N6,N6-trimethyl-L-lysine  (cytosol)

Subsystem: Lysine degradation